Nucleotide salvage pathway in Salmonella enterica subsp enterica serovar Enteritidis str CVM 69 4941
Subsystem of AGORA2 Salmonella enterica subsp enterica serovar Enteritidis str CVM 69 4941, a genome-scale metabolic model of Salmonella enterica subsp enterica serovar Enteritidis str CVM 69 4941, version 2.01. It holds 4 reactions and 4 genes.

- Adenine + 5-Phospho-alpha-D-ribose 1-diphosphate → AMP + Diphosphate in the cytosol. Adenine Phosphoribosyltransferase (EC 2.4.2.7, 2.4.2.8), encoded by SEEE4941_RS31690.
- Guanine + 5-Phospho-alpha-D-ribose 1-diphosphate → GMP + Diphosphate in the cytosol. Guanine Phosphoribosyltransferase (EC 2.4.2.22, 2.4.2.7, 2.4.2.8), encoded by SEEE4941_RS30005 or SEEE4941_RS30865.
- Hypoxanthine + 5-Phospho-alpha-D-ribose 1-diphosphate → IMP + Diphosphate in the cytosol. Hypoxanthine Phosphoribosyltransferase (Hypoxanthine) (EC 2.4.2.8), encoded by SEEE4941_RS30005.
- 5-Phospho-alpha-D-ribose 1-diphosphate + uracil → Diphosphate + UMP in the cytosol. uracil phosphoribosyltransferase (EC 2.4.2.9), encoded by unknown gene and SEEE4941_RS27700.